Agrobacterium_tumefaciens_str._C58_SEED_model (yw595/SEED): Aromatic amino acid degradation
Organism: Agrobacterium fabrum str. C58
4 reactions and 5 genes.

1. Phenylpyruvate:oxygen oxidoreductase (hydroxylating,decarboxylating), EC 1.13.11.27
   O2 + Phenylpyruvate -> CO2 + 2-Hydroxyphenylacetate  (cytosol)
   Genes: peg.4350

2. L-Tryptophan:oxygen 2-oxidoreductase(decarboxylating), EC 1.13.12.3
   O2 + L-Tryptophan -> H2O + CO2 + Indole-3-acetamide  (cytosol)
   Genes: peg.5216

3. Indole-3-acetamide amidohydrolase, EC 3.5.1.4
   H2O + Indole-3-acetamide -> NH3 + Indoleacetate  (cytosol)
   Genes: (peg.5198) or (peg.5215)

4. rxn01203, EC 4.1.2.-
   2,4-Dihydroxyhept-2-enedioate -> Pyruvate + 4-Oxobutanoate  (cytosol)
   Genes: peg.1604